# beta-Alanine metabolism - Saccharolobus solfataricus SULA
KEGG pathway ssoa00410
Organism: Saccharolobus solfataricus SULA (Prokaryotes > Archaea > Thermoproteota > Saccharolobus)
The steps and any description are KEGG's general ones. This genome's genes are matched to them by orthology.
Class: Metabolism > Metabolism of other amino acids

[Reactions]
  Propenoyl-CoA <=> 3-Hydroxypropionyl-CoA. 3-Hydroxypropionyl-CoA <=> Propenoyl-CoA + H2O (R03045, EC 4.2.1.17). Catalysed by enoyl-CoA hydratase: SULA_0428.
  beta-Alanine <=> 3-Oxopropanoate. beta-Alanine + 2-Oxoglutarate <=> 3-Oxopropanoate + L-Glutamate (R00908, EC 2.6.1.19, 2.6.1.55). Catalysed by 4-aminobutyrate aminotransferase: SULA_0982; taurine---2-oxoglutarate transaminase: SULA_0521.
  beta-Alanine => D-4'-Phosphopantothenate. ATP + (R)-4-Phosphopantoate + beta-Alanine <=> AMP + Diphosphate + D-4'-Phosphopantothenate (R09379, EC 6.3.2.36). Catalysed by 4-phosphopantoate---beta-alanine ligase: SULA_0197.
  3-Ureidopropionate <=> beta-Alanine. 3-Ureidopropionate + H2O <=> beta-Alanine + CO2 + Ammonia (R00905, EC 3.5.1.6). Catalysed by beta-ureidopropionase / N-carbamoyl-L-amino-acid hydrolase: SULA_0520.
  1,3-Diaminopropane => 3-Aminopropanal. 1,3-Diaminopropane + Oxygen + H2O <=> 3-Aminopropanal + Ammonia + Hydrogen peroxide (R03139, EC 1.4.3.21). Catalysed by primary-amine oxidase: SULA_2500.
